Propanoate metabolism in Lacticaseibacillus paracasei subsp. paracasei
Subsystem of Lactobacillus paracasei subsp. paracasei CNCM I-2877 (Tjmoutinho/Lactobacillus), a genome-scale metabolic model of Lacticaseibacillus paracasei subsp. paracasei. It holds 7 reactions and 10 genes.
The model file names no subsystems; reactions are grouped by the subsystem or pathway that their identifiers have in BiGG, VMH, KEGG or MetaCyc, so a group may be only a fragment of its pathway.

reaction | equation | compartment | EC | gene rule | PMID
rxn00678_c: (S)-2-Methyl-3-oxopropanoyl-CoA:pyruvate carboxyltransferase | Pyruvate + D-methylmalonyl-CoA <-> Oxaloacetate + Propionyl-CoA | cytosol | 2.1.3.1 | 1256195_._3_._peg_._1801 | -
rxn00258_c: Malonyl-CoA:pyruvate carboxytransferase | Pyruvate + Malonyl-CoA <-> Acetyl-CoA + Oxaloacetate | cytosol | 2.1.3.1 | 1256195_._3_._peg_._1801 | -
rxn00670_c: propanoyl-CoA:phosphate propanoyltransferase | Phosphate + Propionyl-CoA <-> CoA + Propionyl phosphate | cytosol | 2.3.1.-, 2.3.1.222, 2.3.1.8 | 1256195_._3_._peg_._744 | -
rxn00985_c: ATP:propanoate phosphotransferase | ATP + Propionate <-> ADP + Propionyl phosphate | cytosol | 2.7.2.1, 2.7.2.15 | 1256195_._3_._peg_._1108 or 1256195_._3_._peg_._2273 | -
rxn00532_c: 3-oxopropanoate:NADP+ oxidoreductase (CoA-malonylating) | NADP + CoA + 3-Oxopropanoate <-> NADPH + H+ + Malonyl-CoA | cytosol | 1.2.1.-, 1.2.1.18, 1.2.1.75 | 1256195_._3_._peg_._2778 | -
rxn01995_c: (S)-Methylmalonyl-CoA hydrolase | H2O + D-methylmalonyl-CoA <-> CoA + H+ + Methylmalonate | cytosol | 3.1.2.17 | 1256195_._3_._peg_._1815 | -
rxn00741_c: 2-Hydroxybutyrate:NAD+ oxidoreductase | NAD + 2-Hydroxybutyrate <-> NADH + H+ + 2-Oxobutyrate | cytosol | 1.1.1.27 | 1256195_._3_._peg_._1125 or 1256195_._3_._peg_._2737 or 1256195_._3_._peg_._2766 or 1256195_._3_._peg_._511 | -